One subsystem of AGORA2 Enterococcus faecalis E99, a genome-scale metabolic model of Enterococcus faecalis E99, version 2.01: 3 reactions and 6 genes.

reaction | equation | compartment | EC | gene rule | PMID
Alkaline Phosphatase (Fostamatinib) | O2 + R788 (Fostamatinib) => CO2 + H+ + phosphate + R406 | cytosol | - | 1169284.3.2606.peg | -
Cytidine Deaminase (Gemcitabine) | Gemcitabine + H2O + H+ => 2,2-Difluorodeoxyuridine + Ammonium | cytosol | - | 1169284.3.188.peg | -
Cytosine Deaminase (5-Fluorocytosine) | 5-Fluorocytosine + H2O + H+ => 5-Fluorouracil + Ammonium | cytosol | - | 1169284.3.1103.peg or 1169284.3.1104.peg or 1169284.3.327.peg or 1169284.3.340.peg | -

Genes: 1169284.3.2606.peg, 1169284.3.188.peg, 1169284.3.1103.peg, 1169284.3.1104.peg, 1169284.3.327.peg, 1169284.3.340.peg

Subsystem: Drug metabolism